Porphyrin and chlorophyll metabolism in Mycobacterium triviale
Subsystem of 1798.4 (emmamglass/ProbioticsAndWomensHealth), a genome-scale metabolic model of Mycobacterium triviale. It holds 48 reactions and 62 genes.
The model file names no subsystems; reactions are grouped by the subsystem or pathway that their identifiers have in BiGG, VMH, KEGG or MetaCyc, so a group may be only a fragment of its pathway.
Gene identifiers with a prefix, such as oac:Oscil6304_2048, appear to be sequence matches in KEGG and can belong to other species.

1. precorrin-8X methylmutase, EC 5.4.1.2, 5.4.99.60
   Cobalt-precorrin 8 <=> Cobyrinate + H+  (cytosol)
   Genes: mthn:4412656_01958 or oac:Oscil6304_2048

2. Cobyrinate:L-Glutamine Amido-Ligase (Adp-Forming), EC 6.3.5.11
   2 H2O + 2 ATP + 2 L-Glutamine + Cobyrinate <=> Cob(II)yrinate diamide + 2 ADP + 2 Phosphate + 2 L-Glutamate + 2 H+  (cytosol)
   Genes: mkr:MKOR_16280

3. adenosylcobyric acid synthase (glutamine-hydrolysing), EC 6.3.5.10
   Adenosyl cobyrinate diamide + 4 H2O + 4 ATP + 4 L-Glutamine <=> Adenosylcobyric acid + 4 ADP + 4 Phosphate + 4 L-Glutamate + 4 H+  (cytosol)
   Genes: buo:BRPE64_ACDS06570 or mnv:MNVI_32600

4. rxn06887, EC 6.3.5.9
   2 H2O + 2 ATP + 2 L-Glutamine + Hydrogenobyrinate <=> Hydrogenobyrinate diamide + 2 ADP + 2 Phosphate + 2 L-Glutamate + 2 H+  (cytosol)
   Genes: mkr:MKOR_16280

5. Hydrogenobyrinic-Acid-A,C-Diamide:Cobalt Cobalt-Ligase (Adp-Forming), EC 6.6.1.2
   H2O + ATP + Co2+ + Hydrogenobyrinate diamide <=> ADP + Phosphate + 5 H+ + Cob(II)yrinate diamide  (cytosol)
   Genes: mkr:MKOR_06840

6. Adenosylcobinamide-Phosphate Synthase, EC 6.3.1.10
   (R)-1-Aminopropan-2-yl phosphate + ATP + Adenosylcobyric acid <=> ADP + Phosphate + H+ + Adenosyl cobinamide phosphate  (cytosol)
   Genes: mkr:MKOR_04800

7. rxn04413, EC 2.7.1.156
   Adenosyl cobinamide + GTP <=> Adenosyl cobinamide phosphate + GDP + H+  (cytosol)
   Genes: mphl:MPHLCCUG_03338 or mjd:JDM601_0433

8. Adenosyl cobinamide phosphate guanyltransferase, EC 2.7.7.62
   GTP + Adenosyl cobinamide phosphate <=> Adenosylcobinamide-GDP + PPi  (cytosol)
   Genes: mphl:MPHLCCUG_03338 or mjd:JDM601_0433

9. Cobs, EC 2.7.8.26
   alpha-Ribazole + Adenosylcobinamide-GDP <=> Calomide + H+ + GMP  (cytosol)
   Genes: mphl:MPHLCCUG_03340

10. Atp:Cob(I)Alamin Co-Beta-Adenosyltransferase, EC 2.5.1.17
   Cbl + ATP <=> Calomide + Triphosphate  (cytosol)
   Genes: mkr:MKOR_01610 or mkr:MKOR_16290

11. ATP:cobinamide Cobeta-adenosyltransferase, EC 2.5.1.17
   Cobinamide + ATP <=> Triphosphate + Adenosyl cobinamide  (cytosol)
   Genes: mkr:MKOR_01610 or mkr:MKOR_16290

12. ATP:cob(I)yrinic acid-a,c-diamide Cobeta-adenosyltransferase, EC 2.5.1.17
   Cob(I)yrinate diamide + ATP <=> Adenosyl cobyrinate diamide + Triphosphate  (cytosol)
   Genes: mkr:MKOR_01610 or mkr:MKOR_16290

13. Adenosyl cobinamide kinase, EC 2.7.1.156
   Adenosyl cobinamide + ATP <=> Adenosyl cobinamide phosphate + ADP + H+  (cytosol)
   Genes: mphl:MPHLCCUG_03338 or mjd:JDM601_0433

14. adenosylcobyric acid:(R)-1-aminopropan-2-ol ligase (ADP-forming), EC 6.3.1.10
   1-Aminopropan-2-ol + ATP + Adenosylcobyric acid <=> ADP + Phosphate + H+ + Adenosyl cobinamide  (cytosol)
   Genes: mkr:MKOR_04800

15. (S)-4-Amino-5-oxopentanoate 4,5-aminomutase, EC 5.4.3.8
   L-Glutamate1-semialdehyde <=> 5-Aminolevulinate  (cytosol)
   Genes: mkn:MKAN_18655 or nfa:NFA_14400 or ntp:CRH09_26830 or mshg:MSG_04342 or snr:SNOUR_37845 or kal:KALB_8419

16. 5-Aminolevulinate hydro-lyase(adding 5-aminolevulinate and, EC 4.2.1.24
   2 5-Aminolevulinate => 2 H2O + H+ + Porphobilinogen  (cytosol)
   Genes: mkr:MKOR_24640

17. (4-[2-carboxyethyl]-3-[carboxymethyl]pyrrol-2-yl)methyltransferase (hydrolysing), EC 2.5.1.61, 4.3.1.8
   4 Porphobilinogen + H2O => 4 NH3 + Hydroxymethylbilane  (cytosol)
   Genes: mkr:MKOR_24660

18. Hydroxymethylbilane hydro-lyase(cyclizing), EC 4.2.1.75
   Hydroxymethylbilane <=> H2O + UroporphyrinogenIII  (cytosol)
   Genes: mxe:MYXE_46070 or eda:GWR55_09370 or ial:IALB_0540 or mkr:MKOR_24650

19. Uroporphyrinogen Methyltransferase, EC 2.1.1.107
   UroporphyrinogenIII + 2 S-Adenosyl-L-methionine <=> Precorrin 2 + 2 S-Adenosyl-homocysteine + H+  (cytosol)
   Genes: jme:EEW87_004560 or xce:Xcel_1626 or mkr:MKOR_16270 or mkr:MKOR_24650

20. Precorrin 5 <=> Precorrin 6X, EC 2.1.1.152
   Precorrin 5 + H2O + S-Adenosyl-L-methionine <=> Precorrin 6A + S-Adenosyl-homocysteine + Acetate + 2 H+  (cytosol)
   Genes: mthn:4412656_03793 or mbry:B1812_16085

21. S-adenosyl-L-methionine:precorrin-4 C11 methyltransferase, EC 2.1.1.133
   Precorrin 4 + S-Adenosyl-L-methionine <=> Precorrin 5 + S-Adenosyl-homocysteine + H+  (cytosol)
   Genes: mthn:4412656_01953

22. Precorrin-4 C11-Methyltransferase, EC 2.1.1.133
   Cobalt-precorrin 4 + S-Adenosyl-L-methionine <=> Cobalt-precorrin 5 + S-Adenosyl-homocysteine  (cytosol)
   Genes: mthn:4412656_01953

23. S-Adenosyl-L-Methionine:1-Precorrin-6Y C5,15-Methyltransferase (C-12-Decarboxylating), EC 2.1.1.132
   Precorrin 6B + 2 S-Adenosyl-L-methionine <=> Precorrin 8 + CO2 + 2 S-Adenosyl-homocysteine + 2 H+  (cytosol)
   Genes: afo:Afer_0808 or mxe:MYXE_23430

24. S-Adenosyl-L-Methionine:Cobalt-Precorrin-5B (C1)-Methyltransferase, EC 2.1.1.195
   Cobalt-precorrin 5B + S-Adenosyl-L-methionine <=> Cobalt-precorrin 6 + S-Adenosyl-homocysteine + H+  (cytosol)
   Genes: fpra:CG447_11805 or pth:PTH_0951

25. Magnesium Protoporphyrin Ix Methyltransferase, EC 2.1.1.11
   S-Adenosyl-L-methionine + H+ + Mg-protoporphyrin IX <=> Mg-Protoporphyrin IX 13-monomethyl ester + S-Adenosyl-homocysteine  (cytosol)
   Genes: faq:G5B39_10015 or tmb:Thimo_3021

26. S-Adenosyl-L-methionine:precorrin-3B C17-methyltransferase, EC 2.1.1.131
   Precorrin 3B + S-Adenosyl-L-methionine <=> Precorrin 4 + S-Adenosyl-homocysteine + 2 H+  (cytosol)
   Genes: mnv:MNVI_43140

27. precorrin-3B C17-methyltransferase, EC 2.1.1.131
   Cobalt-precorrin 3 + S-Adenosyl-L-methionine <=> Cobalt-precorrin 4 + S-Adenosyl-homocysteine + H+  (cytosol)
   Genes: mnv:MNVI_43140

28. S-Adenosyl-L-methionine:precorrin-4 C20-methyltransferase, EC 2.1.1.130
   S-Adenosyl-L-methionine + Precorrin 2 <=> Precorrin 3A + S-Adenosyl-homocysteine + H+  (cytosol)
   Genes: mnv:MNVI_43140

29. S-adenosyl-L-methionine:cobalt-factor-II C20-methyltransferase, EC 2.1.1.151
   S-Adenosyl-L-methionine + Cobalt-precorrin 2 <=> Cobalt-factor III + S-Adenosyl-homocysteine + H+  (cytosol)
   Genes: mnv:MNVI_43140

30. precorrin-3A,NADH:oxygen oxidoreductase (20-hydroxylating), EC 1.14.13.83
   Precorrin 3A + NADH + O2 + 2 H+ <=> Precorrin 3B + H2O + NAD  (cytosol)
   Genes: mkr:MKOR_06780

31. precorrin-6A reductase, EC 1.3.1.54
   NADPH + 2 H+ + Cobalt-precorrin 6 <=> Cobalt-precorrin 6B + NADP  (cytosol)
   Genes: mhas:MHAS_01621

32. Precorrin 8X 11,12-methylmutase, EC 5.4.1.2, 5.4.99.61
   Precorrin 8 + 3 H+ <=> Hydrogenobyrinate  (cytosol)
   Genes: mthn:4412656_01958 or oac:Oscil6304_2048

33. precorrin-6Y:NADP+ oxidoreductase, EC 1.3.1.54
   NADP + Precorrin 6B <=> Precorrin 6A + NADPH + H+  (cytosol)
   Genes: mhas:MHAS_01621

34. S-Adenosyl-L-methionine:uroporphyrin-III C-methyltransferase, EC 1.3.1.76
   NAD + Precorrin 2 <=> Sirohydrochlorin + NADH + 2 H+  (cytosol)
   Genes: xce:Xcel_1626 or mkr:MKOR_16270

35. Sirohydrochlorin Ferrochelatase, EC 4.99.1.4
   Fe2+ + Sirohydrochlorin <=> Siroheme + 2 H+  (cytosol)
   Genes: xce:Xcel_1626 or mkr:MKOR_16270

36. Anaerobic Cobalt Chelatase, EC 4.99.1.3
   Co2+ + Sirohydrochlorin <=> Cobalt-precorrin 2 + 2 H+  (cytosol)
   Genes: kal:KALB_1452 or mcab:HXZ27_14575

37. Uroporphyrinogen Iii Decarboxylase, EC 4.1.1.37
   4 H+ + UroporphyrinogenIII => 4 CO2 + CoproporphyrinogenIII  (cytosol)
   Genes: mkr:MKOR_14970

38. Coproporphyrinogen-Iii:S-Adenosyl-L-Methionine Oxidoreductase(Decarboxylating), EC 1.3.98.3, 1.3.99.22
   CoproporphyrinogenIII + 2 S-Adenosyl-L-methionine <=> ProtoporphyrinogenIX + 2 CO2 + 2 L-Methionine + 2 5'-Deoxyadenosine  (cytosol)
   Genes: dca:Desca_1885

39. Protoporphyrinogen Oxidase (Ppox), EC 1.3.3.4
   3 O2 + 2 ProtoporphyrinogenIX <=> 6 H2O + 2 Protoporphyrin  (cytosol)
   Genes: mshg:MSG_01851

40. Magnesium-protoporphyrin IX chelatase, EC 6.6.1.1
   Mg + Protoporphyrin + H2O + ATP <=> Mg-protoporphyrin IX + ADP + Phosphate + 3 H+  (cytosol)
   Genes: rcp:RCAP_rcc00677 or mka:MK0192 or mtuh:I917_06755 or mkr:MKOR_16300 or mcq:BN44_11059

41. FCLT, EC 4.99.1.1
   Protoporphyrin + Fe2+ <=> Heme + 2 H+  (cytosol)
   Genes: pra:PALO_09020 or mkr:MKOR_10070

42. Heme O Biosynthesis, EC 2.5.1.-
   Heme + Farnesyldiphosphate + H2O <=> hemeO + PPi + H+  (cytosol)
   Genes: mkr:MKOR_10370

43. Ferroxidase, Iron Ii:Oxygen Oxidoreductase, EC 1.16.3.1
   O2 + 4 H+ + 4 Fe2+ <=> 4 fe3 + 2 H2O  (cytosol)
   Genes: mkr:MKOR_32650 or mtu:Rv1876

44. CobT, EC 2.4.2.21
   Dimethylbenzimidazole + Nicotinate ribonucleotide <=> H+ + Niacin + alpha-Ribazole 5'-phosphate  (cytosol)
   Genes: mkr:MKOR_05160 or bpsa:BBU_1201

45. alpha-ribazole 5-phosphate phosphatase, EC 3.1.3.73
   alpha-Ribazole 5'-phosphate + H2O => alpha-Ribazole + Phosphate  (cytosol)
   Genes: mchi:AN480_24395 or mkr:MKOR_04870 or kfl:Kfla_2595 or mir:OCQ_47910

46. RXN-10642, EC 4.1.1.37
   UroporphyrinogenI + 4 H+ => CoproporphyrinogenI + 4 CO2  (cytosol)
   Genes: mkr:MKOR_14970

47. RXN-5285, EC 1.3.1.33
   Divinylprotochlorophyllide + NADPH + H+ <=> Divinyl chlorophyllide a + NADP  (cytosol)
   Genes: cgc:Cyagr_2400 or syx:SynWH7803_2446

48. Chlorophyllide-a:NADP+ 7,8-oxidoreductase, EC 1.3.1.33
   Chlorophyllide + NADP <=> Protochlorophyllide + NADPH + H+  (cytosol)
   Genes: cgc:Cyagr_2400 or syx:SynWH7803_2446